# Cardiolipin Biosynthesis CL(16:0/18:2(9Z,12Z)/18:1(11Z)/18:2(9Z,12Z)) (SMP0068724, PW069737)

Organism: Mus musculus
Category: Metabolic

## Description
Cardiolipin (CL) is an important component of the inner mitochondrial membrane where it constitutes about 20% of the total lipid composition. It is essential for the optimal function of numerous enzymes that are involved in mitochondrial energy metabolism (Wikipedia). Cardiolipin biosynthesis occurs mainly in the mitochondria, but there also exists an alternative synthesis route for CDP-diacylglycerol that takes place in the endoplasmic reticulum. This second route may supplement this pathway. All membrane-localized enzymes are coloured dark green in the image. First, dihydroxyacetone phosphate (or glycerone phosphate) from glycolysis is used by the cytosolic enzyme glycerol-3-phosphate dehydrogenase [NAD(+)] to synthesize sn-glycerol 3-phosphate. Second, the mitochondrial outer membrane enzyme glycerol-3-phosphate acyltransferase esterifies an acyl-group to the sn-1 position of sn-glycerol 3-phosphate to form 1-acyl-sn-glycerol 3-phosphate (lysophosphatidic acid or LPA). Third, the enzyme 1-acyl-sn-glycerol-3-phosphate acyltransferase converts LPA into phosphatidic acid (PA or 1,2-diacyl-sn-glycerol 3-phosphate) by esterifying an acyl-group to the sn-2 position of the glycerol backbone. PA is then transferred to the inner mitochondrial membrane to continue cardiolipin synthesis. Fourth, magnesium-dependent phosphatidate cytidylyltransferase catalyzes the conversion of PA into CDP-diacylglycerol. Fifth, CDP-diacylglycerol--glycerol-3-phosphate 3-phosphatidyltransferase synthesizes phosphatidylglycerophosphate (PGP). Sixth, phosphatidylglycerophosphatase and protein-tyrosine phosphatase dephosphorylates PGP to form phosphatidylglycerol (PG). Last, cardiolipin synthase catalyzes the synthesis of cardiolipin by transferring a phosphatidyl group from a second CDP-diacylglycerol to PG. It requires a divalent metal cation cofactor.

## Proteins
Glycerol-3-phosphate acyltransferase 1, mitochondrial (Gpam, Q61586); Phosphatidylglycerophosphatase and protein-tyrosine phosphatase 1 (Ptpmt1, Q66GT5); CDP-diacylglycerol--glycerol-3-phosphate 3-phosphatidyltransferase, mitochondrial (Pgs1, Q8BHF7); Phosphatidate cytidylyltransferase 2 (Cds2, Q99L43); 1-acyl-sn-glycerol-3-phosphate acyltransferase epsilon (Agpat5, Q9D1E8); Cardiolipin synthase (CMP-forming) (Crls1, Q80ZM8); Glycerol-3-phosphate dehydrogenase [NAD(+)], cytoplasmic (Gpd1, P13707)

## Metabolites
CDP-DG(16:0/18:2(9Z,12Z)); CDP-DG(18:1(11Z)/18:2(9Z,12Z)); CL(16:0/18:2(9Z,12Z)/18:1(11Z)/18:2(9Z,12Z)); Coenzyme A; Cytidine monophosphate; Cytidine triphosphate; Dihydroxyacetone phosphate; Glycerol 3-phosphate; Hydrogen Ion; LPA(16:0/0:0); Linoleoyl-CoA; NAD; NADH; PA(16:0/18:2(9Z,12Z)); PG(16:0/18:2(9Z,12Z)); PGP(16:0/18:2(9Z,12Z)); Palmityl-CoA; Phosphate; Pyrophosphate; Water

## Reactions
1. NADH + Dihydroxyacetone phosphate + Hydrogen Ion => NAD + Glycerol 3-phosphate; catalyst: Glycerol-3-phosphate dehydrogenase [NAD(+)], cytoplasmic (Gpd1)
2. Palmityl-CoA + Glycerol 3-phosphate => Coenzyme A + LPA(16:0/0:0); catalyst: Glycerol-3-phosphate acyltransferase 1, mitochondrial (Gpam)
3. Linoleoyl-CoA + LPA(16:0/0:0) => Coenzyme A + PA(16:0/18:2(9Z,12Z)); catalyst: 1-acyl-sn-glycerol-3-phosphate acyltransferase epsilon (Agpat5)
4. Transport: PA(16:0/18:2(9Z,12Z)) [Mitochondrial Outer Membrane] => PA(16:0/18:2(9Z,12Z)) [Mitochondrial Inner Membrane]
5. Cytidine triphosphate + PA(16:0/18:2(9Z,12Z)) => CDP-DG(16:0/18:2(9Z,12Z)) + Pyrophosphate; catalyst: Phosphatidate cytidylyltransferase 2 (Cds2); EC 2.7.7.41
6. CDP-DG(16:0/18:2(9Z,12Z)) + Glycerol 3-phosphate => Cytidine monophosphate + PGP(16:0/18:2(9Z,12Z)); catalyst: CDP-diacylglycerol--glycerol-3-phosphate 3-phosphatidyltransferase, mitochondrial (Pgs1); EC 2.7.8.5
7. Water + PGP(16:0/18:2(9Z,12Z)) => PG(16:0/18:2(9Z,12Z)) + Phosphate; catalyst: Phosphatidylglycerophosphatase and protein-tyrosine phosphatase 1 (Ptpmt1)
8. PG(16:0/18:2(9Z,12Z)) + CDP-DG(18:1(11Z)/18:2(9Z,12Z)) => Cytidine monophosphate + CL(16:0/18:2(9Z,12Z)/18:1(11Z)/18:2(9Z,12Z)); catalyst: Cardiolipin synthase (CMP-forming) (Crls1)

## Linked pathways
Glycolysis via Dihydroxyacetone phosphate